Transport, Outer Membrane in Pseudomonas putida KT2440
Subsystem of m9-EX_fer_e:2.91Context_Model (extrevaro/e-merlin), a genome-scale metabolic model of Pseudomonas putida KT2440. It holds 34 reactions and 15 genes.
The model file names no subsystems; reactions are grouped by the subsystem or pathway that their identifiers have in BiGG, VMH, KEGG or MetaCyc, so a group may be only a fragment of its pathway.

reaction | equation | compartment | EC | gene rule | PMID
Benzoate transport via diffusion (extracellular to periplasm) | Benzoate [extracellular space] <-> Benzoate [periplasm] | several | - | PP_3168 | -
L Carnosine transport via diffusion  extracellular to periplasm | L-Carnosine [extracellular space] <-> L-Carnosine [periplasm] | several | - | PP_0883 | -
Cob(1)alamin transport via ton system (extermal) | Cob(I)alamin [extracellular space] + H+ [periplasm] -> Cob(I)alamin [periplasm] + H+ [cytosol] | several | - | PP_0525 and PP_5306 and PP_5307 and PP_5308 | -
D lysine transport via diffusion  extracellular to periplasm | D-Lysine [extracellular space] <-> D-Lysine [periplasm] | several | - | PP_1206 | -
Gallate outer membrane porin transport | Gallic acid [extracellular space] <-> Gallic acid [periplasm] | several | - | PP_2517 | -
Ferulate transport via diffusion  extracellular to periplasm | Ferulate [extracellular space] <-> Ferulate [periplasm] | several | - | - | -
L Glycinylglutamine transport via diffusion  extracellular to periplasm | L glycinylglutamine [extracellular space] <-> L glycinylglutamine [periplasm] | several | - | PP_0883 | -
L Histidinylglycine transport via diffusion  extracellular to periplasm | L glycinylglutamate [extracellular space] <-> L glycinylglutamate [periplasm] | several | - | PP_0883 | -
L Glycinylglycine transport via diffusion  extracellular to periplasm | Glycylglycine C4H8N2O3 [extracellular space] <-> Glycylglycine C4H8N2O3 [periplasm] | several | - | PP_0883 | -
L Glycinylmethionine transport via diffusion  extracellular to periplasm | L Glycinylmethionine [extracellular space] <-> L Glycinylmethionine [periplasm] | several | - | PP_0883 | -
L GlyPhe transport via diffusion  extracellular to periplasm | Glycylphenylalanine [extracellular space] <-> Glycylphenylalanine [periplasm] | several | - | PP_0883 | -
L Glycinylserine transport via diffusion  extracellular to periplasm | L glycinylserine [extracellular space] <-> L glycinylserine [periplasm] | several | - | PP_0883 | -
Guanine transport via diffusion (extracellular to periplasm) | Guanine [extracellular space] <-> Guanine [periplasm] | several | - | PP_4291 or PP_4293 | -
L Histidinylglycine transport via diffusion  extracellular to periplasm | L histidinylglycine [extracellular space] <-> L histidinylglycine [periplasm] | several | - | PP_0883 | -
L Histidinylhistidine transport via diffusion  extracellular to periplasm | L histidinylhistidine [extracellular space] <-> L histidinylhistidine [periplasm] | several | - | PP_0883 | -
Inosine transport via diffusion (extracellular to periplasm) | Inosine [extracellular space] <-> Inosine [periplasm] | several | - | PP_4291 or PP_4293 | -
Leucylleucine transport via diffusion  extracellular to periplasm | Leucylleucine [extracellular space] <-> Leucylleucine [periplasm] | several | - | PP_0883 | -
Diphosphate transporter  periplasm | Diphosphate [extracellular space] <-> Diphosphate [periplasm] | several | - | PP_0037 | -
Uridine transport via diffusion (extracellular to periplasm) | Uridine [extracellular space] <-> Uridine [periplasm] | several | - | PP_4291 or PP_4293 | -
Vanillin transport via diffusion  extracellular to periplasm | Vanillin [extracellular space] <-> Vanillin [periplasm] | several | - | PP_3739 | -
Vanillate transport via diffusion  extracellular to periplasm | Vanillate [extracellular space] <-> Vanillate [periplasm] | several | - | PP_1383 or PP_3739 | -
Nicotinic acid transport | 6-Hydroxynicotinate [extracellular space] <-> 6-Hydroxynicotinate [periplasm] | several | - | PP_3939 | -
Adenosine transport via diffusion (extracellular to periplasm) | Adenosine [extracellular space] <-> Adenosine [periplasm] | several | - | PP_4291 or PP_4293 | -
L Alaninylhistidine transport via diffusion  extracellular to periplasm | L alaninylhistidine [extracellular space] <-> L alaninylhistidine [periplasm] | several | - | PP_0883 | -
L Alaninylleucine transport via diffusion  extracellular to periplasm | L alaninylleucine [extracellular space] <-> L alaninylleucine [periplasm] | several | - | PP_0883 | -
L Alaninylthreonine transport via diffusion  extracellular to periplasm | L alaninylthreonine [extracellular space] <-> L alaninylthreonine [periplasm] | several | - | PP_0883 | -
L Alaninyltryptophan transport via diffusion  extracellular to periplasm | L alaninyltryptophan [extracellular space] <-> L alaninyltryptophan [periplasm] | several | - | PP_0883 | -
Beta alanyl L alanine transport via diffusion  extracellular to periplasm | Beta alanylL alanine [extracellular space] <-> Beta alanylL alanine [periplasm] | several | - | PP_0883 | -
Beta alanyl beta alanine transport via diffusion  extracellular to periplasm | Beta alanyl beta alanine [extracellular space] <-> Beta alanyl beta alanine [periplasm] | several | - | PP_0883 | -
Beta alanyl L glycine transport via diffusion  extracellular to periplasm | Beta alanylL glycine [extracellular space] <-> Beta alanylL glycine [periplasm] | several | - | PP_0883 | -
L Histidinylglycine transport via diffusion  extracellular to periplasm | Beta alanylL leucine [extracellular space] <-> Beta alanylL leucine [periplasm] | several | - | PP_0883 | -
Beta Alaninamide transport via diffusion  extracellular to periplasm | Beta Alaninamide [extracellular space] <-> Beta Alaninamide [periplasm] | several | - | PP_0883 | -
Protocatechuate outher membrane transport | 3,4-Dihydroxybenzoate [extracellular space] <-> 3,4-Dihydroxybenzoate [periplasm] | several | - | PP_1382 | -
4-Hydroxybenzoate transport (extracellular) | 4-Hydroxybenzoate [extracellular space] <-> 4-Hydroxybenzoate [periplasm] | several | - | PP_1383 | -

Genes: PP_3168, PP_0883, PP_0525, PP_5306, PP_5307, PP_5308, PP_1206, PP_2517, PP_4291, PP_4293, PP_0037, PP_3739, PP_1383, PP_3939, PP_1382